Purine catabolism in Streptococcus pneumoniae Hungary19A 6
Subsystem of AGORA2 Streptococcus pneumoniae Hungary19A 6, a genome-scale metabolic model of Streptococcus pneumoniae Hungary19A 6, version 2.01. It holds 7 reactions and 6 genes.

1. 5aizc decarboxylase (5AIZCDC), EC 4.1.1.21
   5-amino-1-(5-phospho-D-ribosyl)imidazole-4-carboxylate + proton -> 5-amino-1-(5-phospho-D-ribosyl)imidazole + Carbon dioxide  (cytosol)
   Genes: (SPH_RS00770 and SPH_RS00765) or SPH_RS00770 or SPH_RS00765
   MetaNetX MNXR81638

2. Purine-Nucleoside Phosphorylase (Deoxyadenosine) (PUNP2), EC 2.4.2.1
   2-deoxyadenosine + hydrogenphosphate <-> 2-Deoxy-D-ribose 1-phosphate + Adenine  (cytosol)
   Genes: SPH_RS04495 or SPH_RS04515
   Rhea 27745; KEGG R02557; MetaNetX MNXR103344

3. Purine-Nucleoside Phosphorylase (Deoxyguanosine) (PUNP4), EC 2.4.2.1, 2.4.2.4
   Deoxyguanosine + hydrogenphosphate <-> 2-Deoxy-D-ribose 1-phosphate + Guanine  (cytosol)
   Genes: SPH_RS04515 or SPH_RS04495
   Rhea 27741; KEGG R01969; MetaNetX MNXR103346

4. Purine-Nucleoside Phosphorylase (Deoxyinosine) (PUNP6), EC 2.4.2.1, 2.4.2.4
   Deoxyinosine + hydrogenphosphate <-> 2-Deoxy-D-ribose 1-phosphate + Hypoxanthine  (cytosol)
   Genes: SPH_RS04495 or SPH_RS04515
   Rhea 27753; KEGG R02748; MetaNetX MNXR103348

5. Purine-Nucleoside Phosphorylase (Inosine) (PUNP5), EC 2.4.2.1, 2.4.2.15
   Inosine + hydrogenphosphate <-> Hypoxanthine + alpha-D-Ribose 1-phosphate  (cytosol)
   Genes: SPH_RS04515 or SPH_RS04495
   Rhea 27649; KEGG R01863; MetaNetX MNXR103347

6. Purine-Nucleoside Phosphorylase (Guanosine) (PUNP3), EC 2.4.2.1, 2.4.2.15
   Guanosine + hydrogenphosphate <-> Guanine + alpha-D-Ribose 1-phosphate  (cytosol)
   Genes: SPH_RS04495 or SPH_RS04515
   Rhea 13236; KEGG R02147; MetaNetX MNXR103345

7. xanthine phosphoribosyltransferase (XPPT), EC 2.4.2.22, 2.4.2.8
   5-Phospho-alpha-D-ribose 1-diphosphate + Xanthine -> Diphosphate + Xanthosine 5-phosphate  (cytosol)
   Genes: SPH_RS00060 or SPH_RS09580
   KEGG R02142; MetaNetX MNXR105243

Genes: SPH_RS00770, SPH_RS00765, SPH_RS04495, SPH_RS04515, SPH_RS00060, SPH_RS09580